One subsystem of AGORA2 Staphylococcus aureus M1103, a genome-scale metabolic model of Staphylococcus aureus M1103, version 2.01: 6 reactions and 7 genes.

1. N-acetylglutamate synthase, EC 2.3.1.1
   Acetyl-CoA + L-glutamate -> N-acetyl-L-glutamate(2-) + CoA + H+  (cytosol)
   Genes: 1158469.3.966_19_1.peg or 1158469.3.966_19_1.peg

2. Acetylornithine deacetylase, reversible, EC 3.5.1.14, 3.5.1.16
   N(2)-acetyl-L-ornithine + H2O <-> Acetate + Ornithine  (cytosol)
   Genes: 1158469.3.1689_8.peg or 1158469.3.968.peg

3. ornithine carbamoyltransferase, EC 2.1.3.3
   Carbamoyl phosphate + Ornithine <-> L-citrulline + H+ + phosphate  (cytosol)
   Genes: 1158469.3.1919_21.peg or 1158469.3.714_21.peg

4. N-acetyl-g-glutamyl-phosphate reductase, EC 1.2.1.38
   2-acetamido-5-oxopentanoate + NADP+ + phosphate <-> N-acetyl-L-gamma-glutamyl phosphate(3-) + H+ + NADPH  (cytosol)
   Genes: 1158469.3.965.peg

5. Arginase, EC 3.5.3.1
   L-arginine + H2O -> Ornithine + Urea  (cytosol)
   Genes: U5S_RS05325

6. Spermidine Synthase, EC 2.5.1.16
   S-Adenosylmethioninamine + Putrescine -> 5-Methylthioadenosine + H+ + Spermidine  (cytosol)

Subsystem: Urea cycle